Glycolysis / Gluconeogenesis in Mycobacterium tuberculosis variant bovis AF2122/97
Subsystem of No description (dengxiao01/model_contorl), a genome-scale metabolic model of Mycobacterium tuberculosis variant bovis AF2122/97. It holds 7 reactions and 8 genes.
The model file names no subsystems; reactions are grouped by the subsystem or pathway that their identifiers have in BiGG, VMH, KEGG or MetaCyc, so a group may be only a fragment of its pathway.

reaction | equation | compartment | EC | gene rule | PMID
mnxr145952 | beta-D-fructose 1,6-bisphosphate + H(+) + ADP ⇌ beta-D-fructose 6-phosphate + ATP | generic compartment 1 | 2.7.1.11 | pfkA;BQ2027_MB3035C | -
mnxr147046 | beta-D-fructose 1,6-bisphosphate + H2O ⇌ beta-D-fructose 6-phosphate + phosphate | generic compartment 1 | 3.1.3.11 | cysQ;BQ2027_MB2155C or glpX;BQ2027_MB1129C | -
mnxr191159 | (2R)-3-phospho-glyceroyl phosphate + ADP ⇌ ATP + (2R)-3-phosphoglycerate | generic compartment 1 | 2.7.2.10, 2.7.2.3 | pgk;BQ2027_MB1472 | -
mnxr191943 | NADH + (2R)-3-phospho-glyceroyl phosphate + H(+) ⇌ D-glyceraldehyde 3-phosphate + NAD(+) + phosphate | generic compartment 1 | 1.2.1.12, 1.2.1.13, 1.2.1.59 | gap;BQ2027_MB1471 | -
mnxr146574 | D-glyceraldehyde 3-phosphate ⇌ dihydroxyacetone phosphate | generic compartment 1 | 5.3.1.1 | tpiA;tpi;BQ2027_MB1473 | -
mnxr97932 | (2R)-2-phosphoglycerate ⇌ phosphoenolpyruvate + H2O | generic compartment 1 | 4.2.1.11 | eno;BQ2027_MB1051 | -
mnxr188627 | GDP + CO2 + phosphoenolpyruvate ⇌ GTP + oxaloacetate | generic compartment 1 | 4.1.1.32, 4.1.1.49 | pckG;pck1;pckA;BQ2027_MB0217 | -